Galactose metabolism in Bifidobacterium longum DJO10A
Subsystem of AGORA2 Bifidobacterium longum DJO10A, a genome-scale metabolic model of Bifidobacterium longum DJO10A, version 2.01. It holds 7 reactions and 11 genes.

1. b-galactosidase (LACZ), EC 3.2.1.23
   Water + Lactose -> D-Galactose + D-glucose  (cytosol)
   Genes: 6666666.58915.peg.2009 or 6666666.58915.peg.762 or 6666666.58915.peg.2008 or 6666666.58915.peg.764 or 6666666.58915.peg.964 or 6666666.58915.peg.1043
   MetaNetX MNXR93705

2. Galactokinase (GALK), EC 2.7.1.6
   ATP + D-Galactose -> ADP + D-galactopyranose 1-phosphate + proton  (cytosol)
   Genes: 6666666.58915.peg.1012
   MetaNetX MNXR32659

3. Galactose-1-Phosphate Uridylyltransferase (GALT), EC 2.7.7.10, 2.7.7.64
   D-galactopyranose 1-phosphate + proton + UTP <-> Diphosphate + UDP-D-galactose(2-)  (cytosol)
   Genes: 6666666.58915.peg.1013
   Rhea 14212; KEGG R00502; MetaNetX MNXR100014

4. UDPglucose 4-Epimerase (UDPG4E), EC 5.1.3.2
   UDPglucose <-> UDP-D-galactose(2-)  (cytosol)
   Genes: 6666666.58915.peg.1895 or 6666666.58915.peg.1829
   KEGG R00291; MetaNetX MNXR105057

5. UDPglucose-Hexose-1-Phosphate Uridylyltransferase (UGLT), EC 2.7.7.12
   D-galactopyranose 1-phosphate + UDPglucose <-> D-Glucose 1-phosphate + UDP-D-galactose(2-)  (cytosol)
   KEGG R00955; MetaNetX MNXR105090

6. UTP-Glucose-1-Phosphate Uridylyltransferase (GALU), EC 2.7.7.9
   D-Glucose 1-phosphate + proton + UTP <-> Diphosphate + UDPglucose  (cytosol)
   Genes: 6666666.58915.peg.489
   MetaNetX MNXR69105

7. Tagatose-bisphosphate aldolase (TGBPA), EC 4.1.2.40
   D-Tagatose 1,6-biphosphate <-> Dihydroxyacetone phosphate + Glyceraldehyde 3-phosphate  (cytosol)
   MetaNetX MNXR51075